Arginine and proline metabolism in Vibrio cholerae serotype O1 (strain MJ-1236)
Subsystem of Path2Models BMID000000140745, a genome-scale metabolic model of Vibrio cholerae serotype O1 (strain MJ-1236). It holds 48 reactions and 39 genes.
The model assigns no subsystems; reactions are grouped by the KEGG pathway of their KEGG reaction, so a group may be only a fragment of its pathway. Arrows are two-way because the pipeline did not curate directions.

reaction | equation | compartment | EC | gene rule | PMID
MNXR32767_i: L-Glutamate:ammonia ligase (ADP-forming) | H(+) + L-glutamine zwitterion + ADP + phosphate <-> NH4(+) + ATP + L-glutamate | intracellular | 6.3.1.2 | VCD_001622 or VCD_001153 | -
MNXR32818_i: L-glutamate:NAD+ oxidoreductase (deaminating) | H2O + NAD(+) + L-glutamate <-> H(+) + NADH(2-) + NH4(+) + 2-oxoglutarate | intracellular | 1.4.1.2, 1.4.1.3, 1.4.1.4 | VCD_002882 or VCD_000814 or VCD_001974 or VCD_001975 or VCD_001976 or VCD_001977 | -
MNXR30610_i: N2-Acetyl-L-ornithine:2-oxoglutarate aminotransferase | 2-oxoglutarate + N(2)-acetyl-L-ornithine zwitterion <-> 2-acetamido-5-oxopentanoate + L-glutamate | intracellular | 2.6.1.11 | VCD_001745 | -
MNXR571_i: N-acetyl-L-glutamate-5-semialdehyde:NADP+ 5-oxidoreductase (phosphrylating) | H(+) + N-acetyl-L-gamma-glutamyl phosphate(3-) + NADPH <-> 2-acetamido-5-oxopentanoate + NADP(+) + phosphate | intracellular | 1.2.1.38 | VCD_001719 | -
MNXR32829_i: (S)-1-pyrroline-5-carboxylate:NADP+ oxidoreductase | 2 H2O + (S)-1-pyrroline-5-carboxylate + NADP(+) <-> H(+) + NADPH + L-glutamate | intracellular | 1.5.1.12 | VCD_000269 | -
MNXR32746_i: L-Glutamine amidohydrolase | H2O + L-glutamine zwitterion <-> NH4(+) + L-glutamate | intracellular | 1.4.1.13, 1.4.7.1, 3.5.1.2, 3.5.1.38, 4.3.3.6, 6.3.5.4, 6.3.5.5 | VCD_001153 or VCD_001622 | -
MNXR32068_i: (S)-1-pyrroline-5-carboxylate:NAD+ oxidoreductase | 2 H2O + (S)-1-pyrroline-5-carboxylate + NAD(+) <-> H(+) + NADH(2-) + L-glutamate | intracellular | 1.5.1.-, 1.5.1.12 | VCD_000269 | -
MNXR30582_i: acetyl-CoA:L-glutamate N-acetyltransferase | H(+) + CoA + N-acetyl-L-glutamate(2-) <-> acetyl-CoA(4-) + L-glutamate | intracellular | 2.1.4.1, 2.3.1.1 | VCD_002027 | -
MNXR4515_i: acetyl-CoA:putrescine N-acetyltransferase | H(+) + N-acetylputrescinium + CoA <-> putrescine + acetyl-CoA(4-) | intracellular | 2.3.1.57 | VCD_000387 | -
MNXR558_i: Agmatine amidinohydrolase | H2O + agmatinium(2+) <-> urea + putrescine | intracellular | 3.5.3.11 | VCD_000510 | -
MNXR3986_i: L-ornithine carboxy-lyase (putrescine-forming) | H(+) + L-ornithinium(1+) <-> putrescine + CO(2) | intracellular | 4.1.1.17 | VCD_000277 | -
MNXR778_i: L-arginine carboxy-lyase (agmatine-forming) | H(+) + L-argininium(1+) <-> CO(2) + agmatinium(2+) | intracellular | 4.1.1.19 | VCD_000509 | -
MNXR61034_i: carboxyspermidine carboxy-lyase (spermidine-forming) | H(+) + carboxyspermidine <-> spermidine(3+) + CO(2) | intracellular | 4.1.1.-, 4.1.1.96 | VCD_002752 | -
MNXR61035_i: carboxynorspermidine carboxy-lyase (norspermidine-forming) | H(+) + carboxynorspermidine <-> CO(2) + bis(3-azaniumylpropyl)azanium | intracellular | 4.1.1.-, 4.1.1.96 | VCD_002752 | -
MNXR61032_i: carboxyspermidine:NADP+ oxidoreductase | H2O + NADP(+) + carboxyspermidine <-> H(+) + putrescine + L-aspartate 4-semialdehyde + NADPH | intracellular | 1.5.1.43 | VCD_002750 | -
MNXR61033_i: carboxynorspermidine:NADP+ oxidoreductase | H2O + NADP(+) + carboxynorspermidine <-> H(+) + propane-1,3-diamine + L-aspartate 4-semialdehyde + NADPH | intracellular | 1.5.1.-, 1.5.1.43 | VCD_002750 | -
MNXR6538_i: N-Acetylputrescine acetylhydrolase | putrescine + acetate <-> N-acetylputrescinium + H2O | intracellular | 3.5.1.62 | VCD_000387 | -
MNXR59766_i: L-erythro-4-hydroxyglutamate:2-oxoglutarate aminotransferase | 2-oxoglutarate + 4-hydroxy-L-glutamate(1-) <-> L-glutamate + D-4-hydroxy-2-oxoglutarate | intracellular | 2.6.1.1, 2.6.1.23 | VCD_000814 | -
MNXR56317_i: D-4-Hydroxy-2-oxoglutarate glyoxylate-lyase | pyruvate + glyoxylate <-> D-4-hydroxy-2-oxoglutarate | intracellular | 4.1.1.3, 4.1.2.14, 4.1.3.16 | VCD_001054 or VCD_001055 or VCD_001056 or VCD_003531 or VCD_003532 or VCD_003533 or VCD_001335 | -
MNXR59767_i: D-Aspartate:2-oxoglutarate aminotransferase | 4-hydroxy-L-glutamate(1-) + oxaloacetate <-> D-4-hydroxy-2-oxoglutarate + D-aspartate(1-) | intracellular | 2.6.1.21 | VCD_000814 | -
MNXR32394_i: N-succinyl-L-glutamate amidohydrolase | succinate(2-) + L-glutamate <-> N-(3-carboxylatopropanoyl)-L-glutamate(3-) + H2O | intracellular | 3.5.1.96 | VCD_003107 | -
MNXR4831_i: N-succinyl-L-glutamate 5-semialdehyde:NAD+ oxidoreductase | 2 H(+) + NADH(2-) + N-(3-carboxylatopropanoyl)-L-glutamate(3-) <-> N-succinyl-L-glutamic 5-semialdehyde(2-) + H2O + NAD(+) | intracellular | 1.2.1.71 | VCD_001747 | -
MNXR4062_i: L-Proline:NAD+ 5-oxidoreductase | H(+) + H(+) + NADH(2-) + (S)-1-pyrroline-5-carboxylate <-> L-proline + NAD(+) | intracellular | 1.5.1.2, 1.5.99.8 | VCD_001147 or VCD_000269 | -
MNXR3011_i: trans-4-Hydroxy-L-proline:NAD+ 5-oxidoreductase | H(+) + H(+) + NADH(2-) + 1-pyrroline-3-hydroxy-5-carboxylate <-> NAD(+) + trans-4-hydroxy-L-proline zwitterion | intracellular | 1.5.1.12, 1.5.1.2 | VCD_001147 | -
MNXR3012_i: trans-4-Hydroxy-L-proline:NADP+ 5-oxidoreductase | H(+) + H(+) + NADPH + 1-pyrroline-3-hydroxy-5-carboxylate <-> NADP(+) + trans-4-hydroxy-L-proline zwitterion | intracellular | 1.5.1.12, 1.5.1.2 | VCD_001147 | -
MNXR59472_i: trans-4-Hydroxy-L-proline:(acceptor) oxidoreductase | H(+) + FADH2 + 1-pyrroline-3-hydroxy-5-carboxylate <-> trans-4-hydroxy-L-proline zwitterion + FAD | intracellular | 1.5.-.-, 1.5.1.12, 1.5.99.8 | VCD_001147 | -
MNXR55820_i: L-Proline:NADP+ 5-oxidoreductase | 2 H(+) + (S)-1-pyrroline-5-carboxylate + NADPH <-> L-proline + NADP(+) | intracellular | 1.5.1.2 | VCD_001147 or VCD_000269 | -
MNXR26535_i: L-1-Pyrroline-3-hydroxy-5-carboxylate:NADP+ oxidoreductase | 2 H2O + NADP(+) + 1-pyrroline-3-hydroxy-5-carboxylate <-> H(+) + 4-hydroxy-L-glutamate(1-) + NADPH | intracellular | 1.5.1.12 | VCD_000269 | -
MNXR26532_i: L-1-Pyrroline-3-hydroxy-5-carboxylate:NAD+ oxidoreductase | 2 H2O + NAD(+) + 1-pyrroline-3-hydroxy-5-carboxylate <-> H(+) + NADH(2-) + 4-hydroxy-L-glutamate(1-) | intracellular | 1.5.1.-, 1.5.1.12 | VCD_000269 | -
MNXR54919_i: L-erythro-4-Hydroxyglutamate:NAD+ oxidoreductase | H2O + L-4-hydroxyglutamate semialdehyde + NAD(+) <-> 2 H(+) + NADH(2-) + 4-hydroxy-L-glutamate(1-) | intracellular | 1.5.1.12, 1.5.99.8 | VCD_000269 | -
MNXR32297_i: L-Glutamate 5-semialdehyde:NAD+ oxidoreductase | H2O + L-glutamic 5-semialdehyde zwitterion + NAD(+) <-> 2 H(+) + NADH(2-) + L-glutamate | intracellular | 1.5.1.12 | VCD_000269 | -
MNXR32778_i: ATP:L-glutamate 5-phosphotransferase | ATP + L-glutamate <-> L-gamma-glutamyl phosphate(2-) + ADP | intracellular | 2.7.2.11 | VCD_002068 | -
MNXR2454_i: L-glutamate-5-semialdehyde:NADP+ 5-oxidoreductase (phosphorylating) | H(+) + L-gamma-glutamyl phosphate(2-) + NADPH <-> L-glutamic 5-semialdehyde zwitterion + NADP(+) + phosphate | intracellular | 1.2.1.41 | VCD_002069 | -
MNXR14923_i: 4-Aminobutyraldehyde:NAD+ oxidoreductase | H2O + 4-ammoniobutanal + NADP(+) <-> 2 H(+) + 4-aminobutanoate + NADPH | intracellular | 1.2.1.3 | VCD_002555 or VCD_003508 | -
MNXR337_i: 4-aminobutanal:NAD+ 1-oxidoreductase | H2O + 4-ammoniobutanal + NAD(+) <-> 2 H(+) + NADH(2-) + 4-aminobutanoate | intracellular | 1.2.1.-, 1.2.1.19, 1.2.1.3 | VCD_002555 or VCD_003508 | -
MNXR3689_i: N4-Acetylaminobutanal:NAD+ oxidoreductase | 2 H(+) + NADH(2-) + 4-acetamidobutanoate <-> 4-acetamidobutanal + H2O + NAD(+) | intracellular | 1.2.1.3 | VCD_002555 or VCD_003508 | -
MNXR7577_i: L-Arginine,NADPH:oxygen oxidoreductase (nitric-oxide-forming) | 4 H2O + 2 L-citrulline zwitterion + 2 nitric oxide + 3 NADP(+) <-> H(+) + 4 dioxygen + 3 NADPH + 2 L-argininium(1+) | intracellular | 1.14.13.165, 1.14.13.39 | VCD_001199 | -
MNXR782_i: 2-(Nomega-L-arginino)succinate arginine-lyase (fumarate-forming) | L-argininium(1+) + fumarate(2-) <-> (N(omega)-L-arginino)succinate(1-) | intracellular | 4.3.2.1 | VCD_001723 | -
MNXR783_i: L-Citrulline:L-aspartate ligase (AMP-forming) | H(+) + diphosphate(3-) + AMP + (N(omega)-L-arginino)succinate(1-) <-> L-citrulline zwitterion + ATP + L-aspartate(1-) | intracellular | 6.3.4.5 | VCD_001721 | -
MNXR3940_i: Carbamoyl-phosphate:L-ornithine carbamoyltransferase | H(+) + L-citrulline zwitterion + phosphate <-> L-ornithinium(1+) + carbamoyl phosphate(2-) | intracellular | 2.1.3.3 | VCD_001849 | -
MNXR437_i: N2-Acetyl-L-ornithine amidohydrolase | H2O + N(2)-acetyl-L-ornithine zwitterion <-> L-ornithinium(1+) + acetate | intracellular | 3.5.1.14, 3.5.1.16 | VCD_001718 | -
MNXR33559_i: N2-Acetyl-L-ornithine:L-glutamate N-acetyltransferase | L-ornithinium(1+) + N-acetyl-L-glutamate(2-) <-> N(2)-acetyl-L-ornithine zwitterion + L-glutamate | intracellular | 2.3.1.35 | VCD_001718 | -
MNXR33333_i: L-Glutamate:NADP+ oxidoreductase (deaminating) | H2O + NADP(+) + L-glutamate <-> H(+) + NH4(+) + 2-oxoglutarate + NADPH | intracellular | 1.4.1.13, 1.4.1.2, 1.4.1.3, 1.4.1.4 | VCD_000814 or VCD_001974 or VCD_001975 or VCD_001976 or VCD_001977 or VCD_002882 | -
MNXR777_i: L-Arginine iminohydrolase | H2O + L-argininium(1+) <-> NH4(+) + L-citrulline zwitterion | intracellular | 3.5.3.15, 3.5.3.6 | VCD_001199 | -
MNXR8886_i: N-acetyl-L-citrulline amidohydrolase | H2O + N-acetyl-L-citrullinate <-> L-citrulline zwitterion + acetate | intracellular | 3.5.1.16, 3.5.1.- | VCD_001718 | -
MNXR879_i: succinyl-CoA:L-arginine N2-succinyltransferase | H(+) + CoA + N(2)-(3-carboxylatopropionyl)-L-arginine(1-) <-> L-argininium(1+) + succinyl-CoA(5-) | intracellular | 2.3.1.109 | VCD_001746 | -
MNXR56693_i: L-proline:(acceptor) oxidoreductase | H(+) + AH2 + (S)-1-pyrroline-5-carboxylate <-> L-proline + an oxidized electron acceptor | intracellular | 1.5.99.8 | VCD_000269 or VCD_001147 | -
MNXR382_i: ATP:N-acetyl-L-glutamate 5-phosphotransferase | ATP + N-acetyl-L-glutamate(2-) <-> N-acetyl-L-gamma-glutamyl phosphate(3-) + ADP | intracellular | 2.7.2.8 | VCD_001720 | -